Path2Models BMID000000142594: Geraniol degradation
Organism: Pseudomonas aeruginosa B136-33
12 reactions and 13 genes.
The model assigns no subsystems; reactions are grouped by the KEGG pathway of their KEGG reaction, so a group may be only a fragment of its pathway. Arrows are two-way because the pipeline did not curate directions.

reaction | equation | compartment | EC | gene rule | PMID
Geranoyl-CoA:carbon-dioxide ligase (ADP-forming) | 2 H(+) + 3-(4-methylpent-3-en-1-yl)pent-2-enedioyl-CoA + ADP + phosphate ⇌ ATP + bicarbonate + Geranoyl-CoA | intracellular | 6.4.1.5 | G655_10350 or G655_10365 | -
R08089 | AH2 + Geranoyl-CoA ⇌ citronellyll-CoA + an oxidized electron acceptor | intracellular | 1.3.99.- | G655_10360 | -
citronellyl-CoA ligase | diphosphate(3-) + AMP + citronellyll-CoA ⇌ CoA + ATP + citronellate | intracellular | 6.2.1.- | G655_10340 | -
R08087 | H2O + (R)-(+)-citronellal + NAD(+) ⇌ H(+) + H(+) + NADH(2-) + citronellate | intracellular | 1.2.1.- | G655_10370 or G655_10345 | -
R08096 | H2O + (S)-(-)-citronellal + NAD(+) ⇌ H(+) + H(+) + NADH(2-) + citronellate | intracellular | 1.2.1.- | G655_10370 or G655_10345 | -
3-hydroxy-5-methylhex-4-enoyl-CoA:NAD+ oxidoreductase | H(+) + NADH(2-) + 5-methyl-3-oxo-4-hexenoyl-CoA ⇌ 3-hydroxy-5-methylhex-4-enoyl-CoA + NAD(+) | intracellular | 1.1.1.35 | G655_09715 or G655_16485 | -
3-hydroxy-5-methylhex-4-enoyl-CoA hydro-lyase | H2O + (2E)-5-methylhexa-2,4-dienoyl-CoA ⇌ 3-hydroxy-5-methylhex-4-enoyl-CoA | intracellular | 4.2.1.-, 4.2.1.17 | G655_07585 or G655_09715 or G655_16050 or G655_16430 or G655_16485 | -
alcohol dehydrogenase [NAD(P)+] | (R)-(+)-citronellol + NAD(+) ⇌ H(+) + NADH(2-) + (R)-(+)-citronellal | intracellular | 1.1.1.- | G655_10370 or G655_10345 | -
R08084 | H(+) + (R)-(+)-citronellal + NADPH ⇌ NADP(+) + (R)-(+)-citronellol | intracellular | 1.1.1.183 | G655_10345 or G655_10370 | -
alcohol dehydrogenase [NAD(P)+] | H(+) + NADH(2-) + (S)-(-)-citronellal ⇌ NAD(+) + (S)-(-)-citronellol | intracellular | 1.1.1.- | G655_10370 or G655_10345 | -
3-(4-methylpent-3-en-1-yl)-pent-2-enedioyl-CoA hydro-lyase | H2O + 3-(4-methylpent-3-en-1-yl)pent-2-enedioyl-CoA ⇌ 3-hydroxy-3-(4-methylpent-3-en-1-yl)glutaryl-CoA(5-) | intracellular | 4.2.1.57 | G655_10355 | -
3-hydroxy-3-(4-methylpent-3-en-1-yl)glutaryl-CoA acetate-lyase (7-methyl-3-oxooct-6-enoyl-CoA-forming) | 4 H(+) + acetate + 7-methyl-3-oxooct-6-enoyl-CoA OK ⇌ 4 H(+) + 3-hydroxy-3-(4-methylpent-3-en-1-yl)glutaryl-CoA(5-) | intracellular | 4.1.3.26, 4.1.3.4 | G655_15050 | -